One subsystem of AGORA2 Escherichia coli P0302308 3, a genome-scale metabolic model of Escherichia coli P0302308 3, version 2.01: 17 reactions and 17 genes.

1. arabinose-5-phosphate isomerase, EC 5.3.1.13
   D-ribulose 5-phosphate(2-) <=> D-Arabinose 5-phosphate  (cytosol)
   Genes: ECP03023083_RS19390

2. altronate hydrolase, EC 4.2.1.7
   D-Altronate => 2-Dehydro-3-deoxy-D-gluconate + H2O  (cytosol)
   Genes: ECP03023083_RS18835

3. 2-dehydro-3-deoxygluconokinase, EC 2.7.1.178, 2.7.1.45
   2-Dehydro-3-deoxy-D-gluconate + ATP => 2-Dehydro-3-deoxy-D-gluconate 6-phosphate + ADP + H+  (cytosol)
   Genes: ECP03023083_RS20920

4. L-arabinose isomerase, EC 5.3.1.4
   L-arabinose <=> L-Ribulose  (cytosol)
   Genes: ECP03023083_RS01660

5. glucuronate isomerase (D-glucuronate), EC 5.3.1.12
   D-glucuronate <=> D-Fructuronate  (cytosol)
   Genes: ECP03023083_RS18840

6. Mannonate oxidoreductase, EC 1.1.1.57
   D-Mannonate + NAD+ <=> D-Fructuronate + H+ + NADH  (cytosol)
   Genes: ECP03023083_RS25715 or ECP03023083_RS11230

7. glucuronate isomerase (D-galacturonate), EC 5.3.1.12
   D-Galacturonate <=> D-Tagaturonate  (cytosol)
   Genes: ECP03023083_RS18840

8. tagaturonate reductase, EC 1.1.1.58
   D-Altronate + NAD+ <=> H+ + NADH + D-Tagaturonate  (cytosol)
   Genes: ECP03023083_RS11085

9. 3-keto-L-gulonate 6-phosphate decarboxylase, EC 4.1.1.85
   3-keto-L-gulonate-6-phosphate + H+ => CO2 + L-Xylulose 5-phosphate  (cytosol)
   Genes: ECP03023083_RS24870

10. L-ribulose-5-phosphate 3-epimerase, EC 5.1.3.22, 5.-.-.-
   L-Ribulose 5-phosphate <=> L-Xylulose 5-phosphate  (cytosol)
   Genes: 1116155.3.3968_38.peg or 1116155.3.4926_37.peg

11. Lacaldehyde reductase (R-propane-1,2-diol forming), NADPH, EC 1.1.1.21
   H+ + (R)-lactaldehyde + NADPH <=> (R)-propane-1,2-diol + NADP+  (cytosol)
   Genes: ECP03023083_RS12760

12. D-mannonate hydrolyase, EC 4.2.1.8
   D-Mannonate => 2-Dehydro-3-deoxy-D-gluconate + H2O  (cytosol)
   Genes: ECP03023083_RS25710

13. L-ribulose-phosphate 4-epimerase, EC 5.1.3.4
   L-Ribulose 5-phosphate <=> D-xylulose 5-phosphate(2-)  (cytosol)
   Genes: ECP03023083_RS01655

14. Rhamnulokinase, EC 2.7.1.5
   ATP + L-xylulose <=> ADP + H+ + L-Xylulose 1-phosphate  (cytosol)
   Genes: ECP03023083_RS23260

15. xylose isomerase, EC 5.3.1.5
   aldehydo-D-xylose <=> D-xylulose  (cytosol)
   Genes: ECP03023083_RS21145

16. 3-Dehydro-L-gulonate:NAD+ 2-oxidoreductase, EC 1.1.1.130
   3-dehydro-L-gulonate + NADP+ <=> (4R,5S)-4,5,6-trihydroxy-2,3-dioxohexanoate + H+ + NADPH  (cytosol)
   Genes: ECP03023083_RS21200

17. 2,3 dioxo-L-gulonate reductase, EC 1.1.1.-
   (4R,5S)-4,5,6-trihydroxy-2,3-dioxohexanoate + H+ + NADH => 3-dehydro-L-gulonate + NAD+  (cytosol)
   Genes: ECP03023083_RS21200

Subsystem: Pentose and glucuronate interconversions